Path2Models BMID000000142209: Histidine metabolism
Organism: Shimwellia blattae (strain ATCC 29907 / DSM 4481 / JCM 1650 / NBRC 105725 / CDC 9005-74)
12 reactions and 9 genes.
The model assigns no subsystems; reactions are grouped by the KEGG pathway of their KEGG reaction, so a group may be only a fragment of its pathway. Arrows are two-way because the pipeline did not curate directions.

- ATP + 5-phosphoribosyl diphosphate ⇌ diphosphate(3-) + 1-(5-phospho-D-ribosyl)-ATP in the intracellular. 1-(5-phospho-D-ribosyl)-ATP:diphosphate phospho-alpha-D-ribosyl-transferase (EC 2.4.2.17), encoded by EBL_c14660. KEGG R01071.
- H(+) + diphosphate(3-) + 1-(5-phosphoribosyl)-5'-AMP ⇌ 1-(5-phospho-D-ribosyl)-ATP + H2O in the intracellular. Phosphoribosyl-ATP pyrophosphohydrolase (EC 3.6.1.31), encoded by EBL_c14590. KEGG R04035.
- 3-(imidazol-4-yl)-2-oxopropyl phosphate(2-) + H2O ⇌ D-erythro-1-(imidazol-4-yl)glycerol 3-phosphate(2-) in the intracellular. D-erythro-1-(Imidazol-4-yl)glycerol 3-phosphate hydro-lyase (EC 4.2.1.19), encoded by EBL_c14630. KEGG R03457.
- H(+) + D-erythro-1-(imidazol-4-yl)glycerol 3-phosphate(2-) + 5-amino-1-(5-phospho-D-ribosyl)imidazole-4-carboxamide(2-) + L-glutamate ⇌ 5-[(5-phospho-1-deoxy-D-ribulos-1-ylimino)methylamino]-1-(5-phospho-D-ribosyl)imidazole-4-carboxamide + L-glutamine zwitterion in the intracellular. R04558 (EC 2.4.2.-, 4.1.3.-), encoded by EBL_c14600 or EBL_c14620. KEGG R04558.
- 1-(5-phospho-D-ribosyl)-5-[(5-phospho-D-ribosylamino)methylideneamino]imidazole-4-carboxamide(4-) ⇌ 5-[(5-phospho-1-deoxy-D-ribulos-1-ylimino)methylamino]-1-(5-phospho-D-ribosyl)imidazole-4-carboxamide in the intracellular. N-(5'-Phospho-D-ribosylformimino)-5-amino-1- (5''-phospho-D-ribosyl)-4-imidazolecarboxamide ketol-isomerase (EC 5.3.1.16), encoded by EBL_c14610. KEGG R04640.
- 1-(5-phospho-D-ribosyl)-5-[(5-phospho-D-ribosylamino)methylideneamino]imidazole-4-carboxamide(4-) ⇌ 1-(5-phosphoribosyl)-5'-AMP + H2O in the intracellular. 1-(5-phospho-D-ribosyl)-AMP 1,6-hydrolase (EC 3.5.4.19), encoded by EBL_c14590. KEGG R04037.
- H2O + N-formimidoyl-L-glutamate(1-) ⇌ formamide + L-glutamate in the intracellular. N-Formimino-L-glutamate formiminohydrolase (EC 3.5.3.8), encoded by EBL_c23400. KEGG R02285.
- 3-(imidazol-4-yl)-2-oxopropyl phosphate(2-) + L-glutamate ⇌ L-histidinol phosphate(1-) + 2-oxoglutarate in the intracellular. 5-Amino-2-oxopentanoate:2-oxoglutarate aminotransferase (EC 2.6.1.9), encoded by EBL_c14640. KEGG R03243.
- L-histidinol(1+) + phosphate ⇌ L-histidinol phosphate(1-) + H2O in the intracellular. L-Histidinol-phosphate phosphohydrolase (EC 3.1.3.15), encoded by EBL_c14630. KEGG R03013.
- L-glutamate + 5-formimidoyltetrahydrofolate(2-) ⇌ N-formimidoyl-L-glutamate(1-) + (6S)-5,6,7,8-tetrahydrofolate in the intracellular. 5-Formiminotetrahydrofolate:L-glutamate N-formiminotransferase (EC 2.1.2.5, 4.3.1.4), encoded by EBL_c23400. KEGG R02287.
- H2O + L-histidinal + NAD(+) ⇌ 2 H(+) + NADH(2-) + L-histidine zwitterion in the intracellular. L-histidinal:NAD+ oxidoreductase (EC 1.1.1.23), encoded by EBL_c14650. KEGG R01163.
- H(+) + NADH(2-) + L-histidinal ⇌ L-histidinol(1+) + NAD(+) in the intracellular. L-Histidinol:NAD+ oxidoreductase (EC 1.1.1.23), encoded by EBL_c14650. KEGG R03012.